Organism: Saccharomyces cerevisiae S288C
Source: YMDB

## Reactions of these enzymes among the pathway's metabolites
1. PA(12:0/16:1(11Z)) + Hydrogen Ion + Cytidine triphosphate => Pyrophosphate + CDP-DG(12:0/16:1(11Z)); enzyme: Phosphatidate cytidylyltransferase (CDS1), Phosphatidate cytidylyltransferase, mitochondrial (TAM41)
2. CDP-DG(12:0/16:1(11Z)) + Glycerol 3-phosphate => PGP(16:0/16:0) + Hydrogen Ion + Cytidine monophosphate; enzyme: CDP-diacylglycerol--glycerol-3-phosphate 3-phosphatidyltransferase (PGS1)
3. PGP(16:0/16:0) + water => phosphate + PG(16:0/16:0); enzyme: Phosphatidylglycerophosphatase GEP4, mitochondrial (GEP4)
4. PG(16:0/16:0) + CDP-DG(18:0/24:0) => Cytidine monophosphate + Hydrogen Ion + CL(12:0/16:1(11Z)/18:0/24:0); enzyme: Cardiolipin synthase (CRD1)
5. CL(12:0/16:1(11Z)/18:0/24:0) => 1-MLCL(0:0/16:0/16:0/16:0); enzyme: Cld1p (N1P9W4)
6. 2-MLCL(16:0/16:0/16:0/0:0) => CL(12:0/16:1(11Z)/18:0/24:0); enzyme: Taz1p (N1NWI7)

## Proteins
Probable 1-acyl-sn-glycerol-3-phosphate acyltransferase (SLC1, YDL052C, P33333); Glycerol-3-phosphate O-acyltransferase 1 (GPT1, YBL011W, P32784); Glycerol-3-phosphate O-acyltransferase 2 (GPT2, YKR067W, P36148); Lysophospholipid acyltransferase (ALE1, YOR175C, Q08548); CDP-diacylglycerol--glycerol-3-phosphate 3-phosphatidyltransferase (PGS1, YCL004W, P25578); Phosphatidate cytidylyltransferase (CDS1, YBR029C, P38221); Cardiolipin synthase (CRD1, YDL142C, Q07560); Lipase 5 (TGL5, YOR081C, Q12043); Lipase 4 (TGL4, YKR089C, P36165); Phosphatidylglycerophosphatase GEP4, mitochondrial (GEP4, YHR100C, P38812); Taz1p (N1NWI7); Cld1p (N1P9W4); Mitochondrial distribution and morphology protein 35 (MDM35, YKL053C-A, O60200); Mitochondrial distribution and morphology protein 10 (MDM10, YAL010C, P18409); Maintenance of mitochondrial morphology protein 1 (MMM1, YLL006W, P41800); Mitochondrial distribution and morphology protein 34 (MDM34, YGL219C, P53083); Phosphatidate cytidylyltransferase, mitochondrial (TAM41, YGR046W, P53230); Protein UPS1, mitochondrial (UPS1, YLR193C, Q05776); Lysophosphatidic acid:oleoyl-CoA acyltransferase 1 (LOA1, YPR139C, Q06508); Mitochondrial distribution and morphology protein 12 (MDM12, YOL009C, Q92328)

## Metabolites
Coenzyme A; Glycerol 3-phosphate; Pyrophosphate; LPA(16:0/0:0); Cytidine triphosphate; Palmityl-CoA; Dihydroxyacetone phosphate; Cytidine monophosphate; NADPH; NADP; hexadec-2-enoyl-CoA; palmitoyl-CoA; hydron; water; phosphate; PA(16:0/16:1(9Z)); CL(12:0/16:1(11Z)/18:0/24:0); 1-MLCL(0:0/16:0/16:0/16:0); 2-MLCL(16:0/16:0/16:0/0:0); CDP-DG(12:0/16:1(11Z)); CDP-DG(18:0/24:0); PA(12:0/16:1(11Z)); PGP(16:0/16:0); PG(16:0/16:0); Glycerone phosphate

Pathway: Cardiolipin Biosynthesis CL(12:0/16:1(11Z)/18:0/24:0) (PW007337)